1298595.6 (emmamglass/ProbioticsAndWomensHealth): Pentose and glucuronate interconversions
Organism: Veillonella rogosae JCM 15642
4 reactions and 4 genes.
The model file names no subsystems; reactions are grouped by the subsystem or pathway that their identifiers have in BiGG, VMH, KEGG or MetaCyc, so a group may be only a fragment of its pathway.
The model names genes by KEGG entries, such as vdn:NCTC11831_01290. These are probably homologs, not this organism's own genes.

1. GALU (rxn38117_c), EC 2.7.7.9
   UTP + Glucose-1-phosphate ⇌ PPi + UDP-glucose  (cytosol)
   Genes: vdn:NCTC11831_01290

2. 2,5-dioxopentanoate:NADP+ 5-oxidoreductase (rxn00196_c), EC 1.2.1.26, 1.2.1.3
   2,5-Dioxopentanoate + H2O + NADP ⇌ NADPH + 2-Oxoglutarate + 2 H+  (cytosol)
   Genes: vdn:NCTC11831_01493

3. CTP:D-ribitol-5-phosphate cytidylyltransferase (rxn02089_c), EC 2.7.7.40
   Ribitol 5-phosphate + CTP ⇌ CDP-ribitol + PPi  (cytosol)
   Genes: vpr:Vpar_0675

4. D-Altronate:NAD+ 3-oxidoreductase (rxn01857_c), EC 1.1.1.58
   D-Altronate + NAD ⇌ D-Tagaturonate + NADH + H+  (cytosol)
   Genes: sbu:SpiBuddy_3010